Pathway: Peroxisome - Beijerinckiaceae bacterium MG08
KEGG pathway bbai04146
Organism: Beijerinckiaceae bacterium MG08 (Prokaryotes > Bacteria > Alphaproteobacteria > unclassified Beijerinckiaceae)
Projected from a reference pathway through KEGG orthologs, so not all of it need apply to this organism.
Only part of this genome's gene assignments is listed here.
Class: Cellular Processes > Transport and catabolism

Genes:
- CU048_00520: isocitrate dehydrogenase (NADP(+)) [K00031; EC 1.1.1.42]
- CU048_02220: catalase [K03781; EC 1.11.1.6]
